One subsystem of newmethylococcus (xinlia/BuildGEM), a genome-scale metabolic model of an organism or community that the file does not name: 17 reactions and 12 genes.

1. 3-Phosphoserine:2-oxoglutarate aminotransferase, EC 2.6.1.52
   Oxoglutaric acid; + Dexfosfoserine <-> L-Glutamic acid + 3-Phosphohydroxypyruvic acid  (cytoplasm)
   Genes: MCA1420

2. Glycine:2-oxoglutarate aminotransferase, EC 2.6.1.44
   Glycine + Oxoglutaric acid; <-> L-Glutamic acid + Glyoxylic acid  (cytoplasm)
   Genes: MCA1406

3. L-Serine:glyoxylate aminotransferase, EC 2.6.1.45
   Serine + Glyoxylic acid <-> Glycine + 3-Hydroxypyruvic acid  (cytoplasm)
   Genes: MCA1406

4. 5,10-Methylenetetrahydrofolate:glycine hydroxymethyltransferase, EC 2.1.2.1
   H2O + Glycine + 5,10-Methylenetetrahydrofolate <-> Serine + Tetrahydrofolate  (cytoplasm)
   Genes: MCA1660

5. L-serine hydro-lyase [adding 1-C-(indol-3-yl)glycerol 3-phosphate; L-tryptophan and glyceraldehyde-3-phosphate-forming], EC 4.2.1.20
   Serine + Indole-3-glycerol phosphate -> H2O + Glyceraldehyde 3-phosphate + Tryptophan  (cytoplasm)
   Genes: MCA2494

6. CDP-diacylglycerol:L-serine 3-phosphatidyltransferase, EC 2.7.8.8
   Serine + CDP-diacylglycerol -> Cytidylic acid + Phosphatidylserine  (cytoplasm)
   Genes: MCA2273

7. L-Serine:pyruvate aminotransferase, EC 2.6.1.51
   Serine + pyruvic acid <-> L-Alanine + 3-Hydroxypyruvic acid  (cytoplasm)
   Genes: MCA1406

8. L-serine ammonia-lyase, EC 4.3.1.19
   Serine <-> pyruvic acid + Ammonia  (cytoplasm)
   Genes: MCA0354

9. L-homoserine:NADP+ oxidoreductase, EC 1.1.1.3
   NADP+ + L-Homoserine; <-> Hydron + Reduced nicotinamide adenine dinucleotide phosphate + L-Aspartic 4-semialdehyde  (cytoplasm)
   Genes: MCA0597

10. L-Aspartate-4-semialdehyde:NADP+ oxidoreductase (phosphorylating), EC 1.2.1.11
   Hydron + Reduced nicotinamide adenine dinucleotide phosphate + 4-Phospho-L-aspartate -> Phosphoric acid + NADP+ + L-Aspartic 4-semialdehyde  (cytoplasm)
   Genes: MCA2062

11. L-Homoserine:NAD+ oxidoreductase, EC 1.1.1.3
   NAD+ + L-Homoserine; <-> Hydron + Reduced nicotinamide adenine dinucleotide + L-Aspartic 4-semialdehyde  (cytoplasm)
   Genes: MCA0597

12. ATP:L-homoserine O-phosphotransferase, EC 2.7.1.39
   ATP + L-Homoserine; -> Adenosine 5'-diphosphate + O-Phospho-L-homoserine  (cytoplasm)

13. ATP:(R)-glycerate 3-phosphotransferase, EC 2.7.1.31
   ATP + Glyceric acid <-> Adenosine 5'-diphosphate + 3-Phosphoglycerate  (cytoplasm)
   Genes: MCA1408

14. O-phospho-L-homoserine phosphate-lyase (adding water;L-threonine-forming), EC 4.2.3.1
   H2O + O-Phospho-L-homoserine -> Phosphoric acid + L-Threonine  (cytoplasm)
   Genes: MCA0596

15. L-threonine ammonia-lyase (2-oxobutanoate-forming), EC 4.3.1.19
   L-Threonine -> Alpha-Ketobutyrate + Ammonia  (cytoplasm)
   Genes: MCA0354

16. O-phospho-L-serine phosphohydrolase, EC 3.1.3.3
   H2O + Dexfosfoserine -> Phosphoric acid + Serine  (cytoplasm)
   Genes: MCA1267

17. ATP:L-aspartate 4-phosphotransferase, EC 2.7.2.4
   ATP + L-Aspartic acid -> Adenosine 5'-diphosphate + 4-Phospho-L-aspartate  (cytoplasm)
   Genes: MCA0390

Subsystem: Glycine, serine and threonine metabolism